Porphyrin and chlorophyll metabolism in Yarrowia lipolytica CLIB122
Subsystem of blankName (SysBioChalmers/Yarrowia_Multifactor), a genome-scale metabolic model of Yarrowia lipolytica CLIB122. It holds 13 reactions and 14 genes.

1. porphobilinogen synthase (935)
   2 5-aminolevulinate => H+_p+1 + 2 H2O + porphobilinogen  (cytoplasm)
   Genes: YALI0F20790g

2. coproporphyrinogen oxidase (O2 required) (304)
   2 H+_p+1 + oxygen + coproporphyrinogen III => 2 H2O + 2 CO2 + protoporphyrinogen  (cytoplasm)
   Genes: YALI0E29975g

3. uroporphyrinogen decarboxylase (uroporphyrinogen III) (1081)
   4 H+_p+1 + uroporphyrinogen III => 4 CO2 + coproporphyrinogen III  (cytoplasm)
   Genes: YALI0C01716g

4. hydroxymethylbilane synthase (557)
   H2O + 4 porphobilinogen => 4 ammonium + preuroporphyrinogen  (cytoplasm)
   Genes: YALI0F26609g

5. uroporphyrinogen-III synthase (1083)
   preuroporphyrinogen => H2O + uroporphyrinogen III  (cytoplasm)
   Genes: YALI0F09449g

6. uroporphyrinogen methyltransferase (1082)
   2 S-adenosyl-L-methionine + uroporphyrinogen III => H+_p+1 + 2 S-adenosyl-L-homocysteine + precorrin-2  (cytoplasm)
   Genes: YALI0A01133g

7. sirohydrochlorin dehydrogenase (998)
   NAD + precorrin-2 => H+_p+1 + NADH + sirohydrochlorin  (cytoplasm)
   Genes: YALI0E11385g

8. sirohydrochlorin ferrochetalase (999)
   sirohydrochlorin + iron => 3 H+_p+1 + siroheme  (cytoplasm)
   Genes: YALI0E11385g

9. protoporphyrinogen oxidase (942)
   3 oxygen + 2 protoporphyrinogen => 6 H2O + 2 protoporphyrin  (mitochondrion)
   Genes: YALI0D23331g

10. ferrochelatase (436)
   iron + protoporphyrin => 2 H+_p+1 + ferroheme b  (mitochondrion)
   Genes: YALI0F19470g

11. 5-aminolevulinate synthase (81)
   H+_p+1 + L-glycine + succinyl-CoA => CO2 + CoA + 5-aminolevulinate  (mitochondrion)
   Genes: YALI0C06083g

12. Heme O synthase (531)
   H2O + ferroheme b + farnesyl diphosphate => diphosphate + heme o  (mitochondrion)
   Genes: YALI0F23727g

13. heme O monooxygenase (530)
   NADH + oxygen + heme o => H2O + NAD + heme a  (mitochondrion)
   Genes: YALI0B14839g and YALI0F24651g and YALI0B02222g